Generated by homology with MetaCyc database (JunGeng/Microbiota-D3): L-lysine biosynthesis VI
Organism: Veillonella sp. oral taxon 158 str. F0412
7 reactions and 7 genes.

1. 4-hydroxy-tetrahydrodipicolinate synthase (DIHYDRODIPICSYN-RXN), EC 4.3.3.7
   L-aspartate 4-semialdehyde + pyruvate → (2S,4S)-4-hydroxy-2,3,4,5-tetrahydrodipicolinate + H+ + H2O  (system)
   Genes: WP_009352565.1
   Evidence: PMID 20503968

2. 4-hydroxy-tetrahydrodipicolinate reductase (RXN-14014), EC 1.17.1.8
   (2S,4S)-4-hydroxy-2,3,4,5-tetrahydrodipicolinate + NADH-P-OR-NOP + H+ → (S)-2,3,4,5-tetrahydrodipicolinate + NAD(P)+ + H2O  (system)
   Genes: WP_009352616.1
   Evidence: PMID 4378965

3. L,L-diaminopimelate aminotransferase (RXN-7737), EC 2.6.1.83
   2-oxoglutarate + L,L-diaminopimelate ⇌ (S)-2,3,4,5-tetrahydrodipicolinate + L-glutamate + H+ + H2O  (system)
   Genes: WP_009351857.1

4. diaminopimelate epimerase (DIAMINOPIMEPIM-RXN), EC 5.1.1.7
   L,L-diaminopimelate ⇌ meso-diaminopimelate  (system)
   Genes: WP_009352415.1

5. diaminopimelate decarboxylase (DIAMINOPIMDECARB-RXN), EC 4.1.1.20
   meso-diaminopimelate + H+ → CO2 + L-lysine  (system)
   Genes: WP_009351362.1

6. aspartate kinase;aspartokinase (ASPARTATEKIN-RXN), EC 2.7.2.4
   ATP + L-aspartate → ADP + L-aspartyl-4-phosphate  (system)
   Genes: WP_009351703.1

7. aspartate semialdehyde dehydrogenase;aspartate-beta-semialdehyde dehydrogenase;aspartate-semialdehyde dehydrogenase (ASPARTATE-SEMIALDEHYDE-DEHYDROGENASE-RXN), EC 1.2.1.11
   L-aspartate 4-semialdehyde + NADP+ + phosphate ⇌ L-aspartyl-4-phosphate + NADPH + H+  (system)
   Genes: WP_009352605.1